Glycosaminoglycan degradation in Planctomyces brasiliensis (strain ATCC 49424 / DSM 5305 / JCM 21570 / NBRC 103401 / IFAM 1448)
Subsystem of Path2Models BMID000000140993, a genome-scale metabolic model of Planctomyces brasiliensis (strain ATCC 49424 / DSM 5305 / JCM 21570 / NBRC 103401 / IFAM 1448). It holds 1 reaction and 2 genes.
The model assigns no subsystems; reactions are grouped by the KEGG pathway of their KEGG reaction, so a group may be only a fragment of its pathway. Arrows are two-way because the pipeline did not curate directions.

reaction | equation | compartment | EC | gene rule | PMID
MNXR17576_i | H2O + MNXM9281 <-> sulfate + MNXM9287 | intracellular | 3.10.1.1 | Plabr_0172 or Plabr_3372 | -

Genes: Plabr_0172, Plabr_3372